Lipopolysaccharide biosynthesis in Capnocytophaga ochracea DSM 7271
Subsystem of 521097.5 (emmamglass/PATHGENN), a genome-scale metabolic model of Capnocytophaga ochracea DSM 7271. It holds 13 reactions and 16 genes.
The model file names no subsystems; reactions are grouped by the subsystem or pathway that their identifiers have in BiGG, VMH, KEGG or MetaCyc, so a group may be only a fragment of its pathway.
Identifiers like coc:Coch_0614 are KEGG genes, often of other species, which seem to stand in for this genome's matching genes.

1. Udp-2,3-Diacylglucosamine Pyrophosphatase (rxn20046_c), EC 3.6.1.54
   UDP-2,3-bis(3-hydroxytetradecanoyl)glucosamine + H2O -> Lipid X + 2 H+ + UMP  (cytosol)
   Genes: coc:Coch_0614

2. Udp-2,3-Bis(3-Hydroxytetradecanoyl)Glucosamine:2,3-Bis-(3-Hydroxytetradecanoyl)-Alpha-D-Glucosaminyl-1-Phosphate 2,3-Bis(3-Hydroxytetradecanoyl)-Glucosaminyltransferase (rxn03159_c), EC 2.4.1.182
   UDP-2,3-bis(3-hydroxytetradecanoyl)glucosamine + Lipid X <-> Lipid A disaccharide + UDP  (cytosol)
   Genes: coc:Coch_2192 or bacc:BRDCF_p905

3. Lipid-A 4'-Kinase (rxn27286_c), EC 2.7.1.130
   ATP + Lipid A disaccharide <-> Lipid IV(A) + ADP + H+  (cytosol)
   Genes: coc:Coch_0181

4. Cmp-3-Deoxy-D-Manno-Oct-2-Ulosonate:Lipid Iva 3-Deoxy-D-Manno-Oct-2-Ulosonate Transferase (rxn03182_c), EC 2.4.99.12
   CMP-KDO + Lipid IV(A) <-> KDO-lipid IV(A) + CMP + H+  (cytosol)
   Genes: coc:Coch_0689

5. Cmp-3-Deoxy-D-Manno-Oct-2-Ulosonate:(Kdo)-Lipid Iva 3-Deoxy-D-Manno-Oct-2-Ulosonate Transferase (rxn03439_c), EC 2.4.99.13
   KDO-lipid IV(A) + CMP-KDO <-> kdo2-lipid iva + CMP + H+  (cytosol)
   Genes: coc:Coch_0689

6. LAUROYLACYLTRAN-RXN (rxn20026_c), EC 2.3.1.-, 2.3.1.241
   kdo2-lipid iva + Dodecanoyl-ACP <-> Lauroyl-KDO2-lipid IV(A) + ACP  (cytosol)
   Genes: gph:GEMMAAP_10880 or coc:Coch_0299

7. Endotoxin Synthesis (myristoyl transferase) (rxn06848_c), EC 2.3.1.-
   kdo2-lipid a + ACP <-> Lauroyl-KDO2-lipid IV(A) + Myristoyl-ACP  (cytosol)
   Genes: btrh:F543_17070

8. (3R)-3-Hydroxymyristoyl-[Acyl-Carrier Protein]:Udp-3-O-[(3R)-3-Hydroxymyristoyl]-Alpha-D-Glucosamine N-Acetyltransferase (rxn06723_c), EC 2.3.1.191
   UDP-2,3-bis(3-hydroxytetradecanoyl)glucosamine + ACP <-> UDP-3-O-(beta-hydroxymyristoyl)-D-glucosamine + HMA  (cytosol)
   Genes: coc:Coch_1759 or coc:Coch_1755

9. LpxC deacetylase (rxn31098_c), EC 3.5.1.108
   UDP-3-O-(beta-hydroxymyristoyl)-N-acetylglucosamine + H2O <-> UDP-3-O-(beta-hydroxymyristoyl)-D-glucosamine + Acetate  (cytosol)
   Genes: coc:Coch_1756

10. (R)-3-Hydroxytetradecanoly-[Acyl-Carrier-Protein]:Udp-N-Acetyl-Glucosamine 3-O-(3-Hydroxytetradecanoyl)Transferase (rxn06729_c), EC 2.3.1.129
   UDP-N-acetylglucosamine + H+ + HMA <-> UDP-3-O-(beta-hydroxymyristoyl)-N-acetylglucosamine + ACP  (cytosol)
   Genes: coc:Coch_1757

11. 2-Dehydro-3-deoxy-D-octonate-8-phosphate (rxn32365_c), EC 2.5.1.55, 4.1.2.16
   H2O + Phosphoenolpyruvate + D-Arabinose5-phosphate -> Phosphate + 3-Deoxy-D-manno-octulosonate8-phosphate  (cytosol)
   Genes: coc:Coch_2057

12. 3-Deoxy-Manno-Octulosonate-8-Phosphatase (rxn32076_c), EC 3.1.3.45
   3-Deoxy-D-manno-octulosonate8-phosphate + H2O -> Phosphate + KDO  (cytosol)
   Genes: coc:Coch_1610

13. CTP:3-deoxy-D-manno-octulosonate cytidylyltransferase (rxn02405_c), EC 2.7.7.38
   CTP + KDO -> CMP-KDO + PPi + H+  (cytosol)
   Genes: lyj:FKV23_08795 or coc:Coch_0027

Genes: lyj:FKV23_08795, coc:Coch_0027, coc:Coch_1756, coc:Coch_1610, coc:Coch_0614, gph:GEMMAAP_10880, coc:Coch_0299, coc:Coch_2192, bacc:BRDCF_p905, coc:Coch_1759, coc:Coch_1755, btrh:F543_17070, coc:Coch_0181, coc:Coch_0689, coc:Coch_2057, coc:Coch_1757